# RNA degradation - Chryseobacterium sp. 3008163
KEGG pathway chrs03018
Organism: Chryseobacterium sp. 3008163 (Prokaryotes > Bacteria > Bacteroidota > Chryseobacterium)
Genes are placed on KEGG's reference pathway by orthology. The organism may not use every step.
Only part of this genome's gene assignments is listed here.
Class: Genetic Information Processing > Folding, sorting and degradation

[Genes]
  pfkA (EAG08_07625): 6-phosphofructokinase [K00850; EC 2.7.1.11]
  ppk1 (EAG08_05750): polyphosphate kinase 1 [K00937; EC 2.7.4.1]
  EAG08_17710: polyribonucleotide nucleotidyltransferase [K00962; EC 2.7.7.8]
  EAG08_05570: HD domain-containing protein [K00970; EC 2.7.7.19]
  EAG08_08760: phosphopyruvate hydratase [K01689; EC 4.2.1.11]
  EAG08_07270: RecQ family ATP-dependent DNA helicase [K03654; EC 5.6.2.4]
  recQ (EAG08_19265): DNA helicase RecQ [K03654; EC 5.6.2.4]
  groL (EAG08_14480): chaperonin GroEL [K04077; EC 5.6.1.7]
  EAG08_16795: DEAD/DEAH box helicase [K05592; EC 5.6.2.7]
  EAG08_02485: DEAD/DEAH box helicase [K11927; EC 5.6.2.7]
  EAG08_16835: DEAD/DEAH box helicase [K11927; EC 5.6.2.7]
  EAG08_20565: DEAD/DEAH box helicase [K11927; EC 5.6.2.7]
  rnr (EAG08_11180): ribonuclease R [K12573; EC 3.1.13.1]
  rny (EAG08_02810): ribonucrease Y [K18682; EC 3.1.-.-]
